1338_or_mb1_mdr_rdr_dp_mb2_lib_bz_fix (JorgeAEP/JorgeEspejel_MasterThesis): Galactose metabolism
Organism: an organism or community that the file does not name
5 reactions and 5 genes.
The model file names no subsystems; reactions are grouped by the subsystem or pathway that their identifiers have in BiGG, VMH, KEGG or MetaCyc, so a group may be only a fragment of its pathway.

1. CT6PT
   CTP + D-Tagatose 6-phosphate → CDP + H+ + D-Tagatose 1,6-biphosphate  (cytosol)
   Genes: JHFHOD_01515

2. Aldose 1-epimerase (galactose) (GALM2), EC 5.1.3.3
   Beta D-Galactose → D-Galactose  (cytosol)
   Genes: JHFHOD_00668 or JHFHOD_03185
   Rhea 28675, 28676; MetaNetX MNXR99987

3. Galactose 1 phosphate uridylyltransferase (GALT), EC 2.7.7.10, 2.7.7.64
   Alpha-D-Galactose 1-phosphate + H+ + UTP ⇌ Diphosphate + UDPgalactose  (cytosol)
   Genes: JHFHOD_02280
   Rhea 14209, 14210; KEGG R00502; MetaNetX MNXR100014

4. Raffinose galactohydrolase (RAFGH), EC 3.2.1.22
   H2O + Raffinose → D-Galactose + Sucrose  (cytosol)
   Genes: JHFHOD_05792
   KEGG R01103, R06070; MetaNetX MNXR103419

5. UT6PT
   D-Tagatose 6-phosphate + UTP → H+ + D-Tagatose 1,6-biphosphate + UDP  (cytosol)
   Genes: JHFHOD_01515

Genes: JHFHOD_01515, JHFHOD_00668, JHFHOD_03185, JHFHOD_02280, JHFHOD_05792